One subsystem of SRR9275342.asm1 (Gibbons-Lab/2021_microbiome_course_data), a genome-scale metabolic model of an organism or community that the file does not name: 4 reactions and 3 genes.
The model file names no subsystems; reactions are grouped by the subsystem or pathway that their identifiers have in BiGG, VMH, KEGG or MetaCyc, so a group may be only a fragment of its pathway.

- H2O + Thiamin monophosphate → Phosphate + Thiamin in the cytosol. Thiamin phosphatase (EC 3.1.3.2), no gene assigned. MetaNetX MNXR138861.
- ATP + Thiamin → AMP + H+ + Thiamine diphosphate in the cytosol. Thiamine diphosphokinase (EC 2.7.6.2), encoded by k141_21_3. MetaNetX MNXR138867.
- H2O + Thiamin → 4-Amino-5-hydroxymethyl-2-methylpyrimidine + 4-Methyl-5-(2-hydroxyethyl)-thiazole + H+ in the cytosol. Thiaminase (EC 3.5.99.2), encoded by k141_12_186. MetaNetX MNXR138876.
- L-Cysteine + 1-deoxy-D-xylulose + Oxidized ferredoxin + L-Tyrosine → 4-Hydroxy-benzyl alcohol + 4-Methyl-5-(2-hydroxyethyl)-thiazole + CO2 + Reduced ferredoxin + H2O + 2 H+ + Ammonium + Pyruvate in the cytosol. Thiazole synthesis from xylulose, encoded by k141_30_95. MetaNetX MNXR104863.

Genes: k141_30_95, k141_21_3, k141_12_186

Subsystem: Thiamine metabolism